SRR9220019.asm1 (Gibbons-Lab/2021_microbiome_course_data): Fructose and mannose metabolism
Organism: an organism or community that the file does not name
8 reactions and 14 genes.
The model file names no subsystems; reactions are grouped by the subsystem or pathway that their identifiers have in BiGG, VMH, KEGG or MetaCyc, so a group may be only a fragment of its pathway.

- ATP + D-Galactose -> ADP + D-Galactose 6-phosphate + H+ in the cytosol. A6PAG, encoded by k141_54_31.
- CTP + D-Fructose 6-phosphate -> CDP + D-Fructose 1,6-bisphosphate + H+ in the cytosol. CD6P, encoded by k141_77_47.
- D-Fructose 1-phosphate <-> Dihydroxyacetone phosphate + D-Glyceraldehyde in the cytosol. D Fructose 1 phosphate D glyceraldehyde 3 phosphate lyase (EC 4.1.2.13), encoded by k141_112_127 or k141_76_228 or k141_95_158. Rhea 30851, 30852; KEGG R02568; MetaNetX MNXR99460.
- D-Fructose 6-phosphate + ITP -> D-Fructose 1,6-bisphosphate + H+ + IDP in the cytosol. ID6P, encoded by k141_77_47.
- GTP + H+ + D-Mannose 1-phosphate -> GDP-D-mannose + Diphosphate in the cytosol. Mannose 1 phosphate guanylyltransferase (EC 2.7.7.13), encoded by k141_22_9 or k141_23_103 or k141_95_201 or k141_95_211. Rhea 15229, 15230; KEGG R00885; MetaNetX MNXR101375.
- H+ [extracellular space] + L-Rhamnose [extracellular space] -> H+ [cytosol] + L-Rhamnose [cytosol]. L-rhamnose transport via proton symport, encoded by k141_37_196. Rhea 29947, 29948; MetaNetX MNXR104041.
- NAD+ + D-Sorbitol -> D-Fructose + H+ + NADH in the cytosol. D sorbitol dehydrogenase  D fructose producing (EC 1.1.1.14, 1.1.1.15), encoded by k141_37_195 or k141_37_197 or k141_76_189 or k141_80_69. Rhea 33031, 33032; KEGG R00875; MetaNetX MNXR104283.
- D-Fructose 6-phosphate + UTP -> D-Fructose 1,6-bisphosphate + H+ + UDP in the cytosol. UTP:D-fructose-6-phosphate 1-phosphotransferase EC:2.7.1.11, encoded by k141_77_47. MetaNetX MNXR105312.

Genes: k141_54_31, k141_77_47, k141_112_127, k141_76_228, k141_95_158, k141_22_9, k141_23_103, k141_95_201, k141_95_211, k141_37_196, k141_37_195, k141_37_197, k141_76_189, k141_80_69